Fatty acid biosynthesis in Lactobacillus sp. HMSC075D02
Subsystem of Lactobacillus sp. HMSC075D02 (Tjmoutinho/Lactobacillus), a genome-scale metabolic model of Lactobacillus sp. HMSC075D02. It holds 12 reactions and 5 genes.
The model file names no subsystems; reactions are grouped by the subsystem or pathway that their identifiers have in BiGG, VMH, KEGG or MetaCyc, so a group may be only a fragment of its pathway.

1. [Acyl-carrier-protein] acetyltransferase (rxn05458_c)
   CoA + H+ + hexadecanoyl-acp <=> Palmitoyl-CoA + ACP  (cytosol)
   Genes: 1739469_._3_._peg_._3138

2. Malonyl-CoA:[acyl-carrier-protein] S-malonyltransferase (rxn05465_c), EC 2.3.1.39, 2.3.1.85, 2.3.1.86
   H+ + Malonyl-CoA + ACP <=> CoA + Malonyl-acyl-carrierprotein-  (cytosol)
   Genes: 1739469_._3_._peg_._3138

3. butyryl-[acyl-carrier protein]:malonyl-[acyl-carrier-protein] C-acyltransferase (decarboxylating) (rxn05346_c), EC 2.3.1.179, 2.3.1.180, 2.3.1.41
   Butyryl-ACP + Malonyl-acyl-carrierprotein- => CO2 + 3-Oxohexanoyl-[acp] + ACP  (cytosol)
   Genes: 1739469_._3_._peg_._3135 and 1739469_._3_._peg_._3140

4. acetyl-CoA:[acyl-carrier-protein] S-acetyltransferase (rxn05349_c), EC 2.3.1.179, 2.3.1.180, 2.3.1.38
   Acetyl-CoA + ACP <=> CoA + Acetyl-ACP  (cytosol)
   Genes: 1739469_._3_._peg_._3135 and 1739469_._3_._peg_._3140

5. Acyl-[acyl-carrier-protein]:malonyl-[acyl-carrier-protein] C-acyltransferase (decarboxylating) (rxn05347_c), EC 2.3.1.179, 2.3.1.180, 2.3.1.41
   Malonyl-acyl-carrierprotein- + Acetyl-ACP => CO2 + Acetoacetyl-ACP + ACP  (cytosol)
   Genes: 1739469_._3_._peg_._3135 and 1739469_._3_._peg_._3140

6. hexanoyl-[acyl-carrier protein]:malonyl-[acyl-carrier-protein] C-acyltransferase (decarboxylating) (rxn05350_c), EC 2.3.1.179, 2.3.1.180, 2.3.1.41
   H+ + Hexanoyl-ACP + Malonyl-acyl-carrierprotein- => CO2 + 3-oxooctanoyl-acp + ACP  (cytosol)
   Genes: 1739469_._3_._peg_._3135 and 1739469_._3_._peg_._3140

7. Decanoyl-[acyl-carrier protein]:malonyl-[acyl-carrier-protein] C-acyltransferase (decarboxylating) (rxn05348_c), EC 2.3.1.179, 2.3.1.180, 2.3.1.41
   Decanoyl-ACP + Malonyl-acyl-carrierprotein- => CO2 + 3-oxododecanoyl-acp + ACP  (cytosol)
   Genes: 1739469_._3_._peg_._3135 and 1739469_._3_._peg_._3140

8. dodecanoyl-[acyl-carrier-protein]:malonyl-[acyl-carrier-protein] C-acyltransferase (decarboxylating) (rxn05345_c), EC 2.3.1.179, 2.3.1.180, 2.3.1.41
   Dodecanoyl-ACP + Malonyl-acyl-carrierprotein- => CO2 + 3-oxotetradecanoyl-acp + ACP  (cytosol)
   Genes: 1739469_._3_._peg_._3135 and 1739469_._3_._peg_._3140

9. Tetradecanoyl-[acyl-carrier protein]:malonyl-[acyl-carrier-protein] C-acyltransferase (decarboxylating) (rxn05344_c), EC 2.3.1.179, 2.3.1.180, 2.3.1.41
   Myristoyl-ACP + Malonyl-acyl-carrierprotein- => CO2 + 3-oxohexadecanoyl-acp + ACP  (cytosol)
   Genes: 1739469_._3_._peg_._3135 and 1739469_._3_._peg_._3140

10. Octanoyl-[acyl-carrier protein]:malonyl-[acyl-carrier-protein] C-acyltransferase (decarboxylating) (rxn05343_c), EC 2.3.1.179, 2.3.1.180, 2.3.1.41
   Octanoyl-ACP + Malonyl-acyl-carrierprotein- => CO2 + 3-oxodecanoyl-acp + ACP  (cytosol)
   Genes: 1739469_._3_._peg_._3135 and 1739469_._3_._peg_._3140

11. Palmitate:CoA ligase (AMP-forming) (rxn00947_c), EC 6.2.1.3
   ATP + CoA + Palmitate => PPi + AMP + H+ + Palmitoyl-CoA  (cytosol)
   Genes: 1739469_._3_._peg_._1907

12. Acetyl-CoA:carbon-dioxide ligase (ADP-forming) (rxn00533_c), EC 6.4.1.2
   ATP + Acetyl-CoA + H2CO3 <=> ADP + Phosphate + H+ + Malonyl-CoA  (cytosol)
   Genes: 1739469_._3_._peg_._1305

Genes: 1739469_._3_._peg_._3135, 1739469_._3_._peg_._3140, 1739469_._3_._peg_._3138, 1739469_._3_._peg_._1907, 1739469_._3_._peg_._1305